One subsystem of 905011.0 (lanl/friendlyNets), a genome-scale metabolic model of uncultured Anaerotruncus sp.: 64 reactions and 50 genes.
The model file names no subsystems; reactions are grouped by the subsystem or pathway that their identifiers have in BiGG, VMH, KEGG or MetaCyc, so a group may be only a fragment of its pathway.

1. ATP:CMP phosphotransferase, EC 2.7.4.14, 2.7.4.25
   ATP + CMP + H+ <=> ADP + CDP  (cytosol)
   Genes: SCJ87749.1 or SCJ37264.1

2. 2'-Deoxycytidine diphosphate:oxidized-thioredoxin 2'-oxidoreductase, EC 1.17.4.1
   CDP + trdrd => H2O + dCDP + trdox  (cytosol)
   Genes: SCJ39975.1 or SCJ40043.1 or SCJ40011.1

3. ATP:dCMP phosphotransferase, EC 2.7.4.14, 2.7.4.25
   dCMP + ATP + H+ <=> dCDP + ADP  (cytosol)
   Genes: SCJ87749.1 or SCJ37264.1

4. dCTP:cytidine 5'-phosphotransferase, EC 2.7.1.48
   dCTP + Cytidine <=> CMP + H+ + dCDP  (cytosol)
   Genes: SCJ44018.1 or SCJ64076.1

5. dCTP:uridine 5'-phosphotransferase, EC 2.7.1.48
   Uridine + dCTP <=> H+ + UMP + dCDP  (cytosol)
   Genes: SCJ44018.1 or SCJ64076.1

6. dATP:uridine 5'-phosphotransferase, EC 2.7.1.48
   dATP + Uridine <=> dADP + H+ + UMP  (cytosol)
   Genes: SCJ44018.1 or SCJ64076.1

7. Uridine 5'-monophosphate phosphohydrolase, EC 3.1.3.5
   H2O + UMP => Phosphate + Uridine  (cytosol)
   Genes: SCJ88369.1 or SCJ73056.1

8. dTTP:uridine 5'-phosphotransferase, EC 2.7.1.48
   Uridine + TTP => H+ + UMP + dTDP  (cytosol)
   Genes: SCJ44018.1 or SCJ64076.1

9. dGTP:uridine 5'-phosphotransferase, EC 2.7.1.48
   dGTP + Uridine <=> H+ + UMP + dGDP  (cytosol)
   Genes: SCJ44018.1 or SCJ64076.1

10. ATP:UMP phosphotransferase, EC 2.7.4.14, 2.7.4.22, 2.7.4.4
   ATP + H+ + UMP <=> ADP + UDP  (cytosol)
   Genes: SCJ51004.1

11. dUTP:uridine 5'-phosphotransferase, EC 2.7.1.48
   Uridine + dUTP <=> H+ + UMP + dUDP  (cytosol)
   Genes: SCJ44018.1 or SCJ64076.1

12. ITP:uridine 5'-phosphotransferase, EC 2.7.1.48
   ITP + Uridine <=> H+ + IDP + UMP  (cytosol)
   Genes: SCJ44018.1

13. ITP:cytidine 5'-phosphotransferase, EC 2.7.1.48
   ITP + Cytidine <=> IDP + CMP + H+  (cytosol)
   Genes: SCJ44018.1

14. dUTP:cytidine 5'-phosphotransferase, EC 2.7.1.48
   dUTP + Cytidine <=> dUDP + CMP + H+  (cytosol)
   Genes: SCJ44018.1 or SCJ64076.1

15. ATP:dUMP phosphotransferase, EC 2.7.4.4, 2.7.4.9
   ATP + H+ + dUMP <=> ADP + dUDP  (cytosol)
   Genes: SCJ87938.1

16. dGTP:cytidine 5'-phosphotransferase, EC 2.7.1.48
   dGTP + Cytidine <=> CMP + H+ + dGDP  (cytosol)
   Genes: SCJ44018.1 or SCJ64076.1

17. ATP:dTMP phosphotransferase, EC 2.7.4.12, 2.7.4.13, 2.7.4.9
   ATP + H+ + dTMP <=> ADP + dTDP  (cytosol)
   Genes: SCJ87938.1

18. ATP:dTDP phosphotransferase, EC 2.7.4.6
   ATP + dTDP => ADP + TTP  (cytosol)

19. dTTP:cytidine 5'-phosphotransferase, EC 2.7.1.48
   TTP + Cytidine => CMP + H+ + dTDP  (cytosol)
   Genes: SCJ44018.1 or SCJ64076.1

20. UTP:uridine 5'-phosphotransferase, EC 2.7.1.48
   UTP + Uridine => UDP + H+ + UMP  (cytosol)
   Genes: SCJ44018.1 or SCJ64076.1

21. Uridine ribohydrolase, EC 3.2.2.3, 3.2.2.8
   H2O + Uridine <=> Uracil + D-Ribose  (cytosol)
   Genes: SCJ70968.1 or SCJ33358.1 or SCJ86866.1 or SCJ37019.1 or SCJ61403.1 or SCJ57722.1 or SCJ91572.1 or SCJ57935.1

22. uracil hydro-lyase (adding D-ribose 5-phosphate;pseudouridine-5'-phosphate-forming), EC 3.2.-.-, 4.2.1.70
   Uracil + ribose-5-phosphate => H2O + Pseudouridine 5'-phosphate  (cytosol)
   Genes: SCJ69521.1 or SCJ43857.1

23. UMP:diphosphate phospho-alpha-D-ribosyltransferase, EC 2.4.2.9
   Uracil + PRPP => PPi + H+ + UMP  (cytosol)
   Genes: SCJ61378.1

24. Uridine:phosphate alpha-D-ribosyltransferase, EC 2.4.2.2, 2.4.2.3
   Phosphate + Uridine <=> Uracil + Ribose 1-phosphate  (cytosol)
   Genes: SCJ81834.1

25. deoxyuridine:orthophosphate 2-deoxy-D-ribosyltransferase, EC 2.4.2.1, 2.4.2.23, 2.4.2.3
   Phosphate + Deoxyuridine <=> Uracil + deoxyribose-1-phosphate  (cytosol)
   Genes: SCJ77902.1 or SCJ77892.1 or SCJ77918.1 or SCJ57342.1 or SCJ77878.1

26. Cytidine ribohydrolase, EC 3.2.2.3, 3.2.2.8
   H2O + Cytidine <=> D-Ribose + Cytosine  (cytosol)
   Genes: SCJ70968.1 or SCJ33358.1 or SCJ86866.1 or SCJ37019.1 or SCJ61403.1 or SCJ57722.1 or SCJ91572.1 or SCJ57935.1

27. Cytosine aminohydrolase, EC 3.5.4.1
   Cytosine + H2O + H+ => Uracil + NH3  (cytosol)
   Genes: SCJ36434.1

28. GTP:uridine 5'-phosphotransferase, EC 2.7.1.48
   GTP + Uridine => GDP + H+ + UMP  (cytosol)
   Genes: SCJ44018.1

29. ATP:uridine 5'-phosphotransferase, EC 2.7.1.48
   ATP + Uridine => ADP + H+ + UMP  (cytosol)
   Genes: SCJ44018.1

30. dATP:cytidine 5'-phosphotransferase, EC 2.7.1.48
   dATP + Cytidine <=> CMP + H+ + dADP  (cytosol)
   Genes: SCJ44018.1 or SCJ64076.1

31. NADPH:oxidized-thioredoxin oxidoreductase, EC 1.6.4.5, 1.8.1.9
   NADPH + H+ + trdox <=> NADP + trdrd  (cytosol)
   Genes: SCJ73863.1

32. 2'-Deoxyuridine 5'-triphosphate:oxydized-thioredoxin 2'-oxidoreductase, EC 1.17.4.2
   trdrd + CTP => trdox + H2O + dCTP  (cytosol)
   Genes: SCJ76743.1 or SCJ76758.1

33. dCTP aminohydrolase, EC 3.5.4.13
   H2O + H+ + dCTP => NH3 + dUTP  (cytosol)
   Genes: SCJ42785.1

34. dUTP nucleotidohydrolase, EC 3.6.1.19, 3.6.1.23
   H2O + dUTP => PPi + 2 H+ + dUMP  (cytosol)
   Genes: SCJ77752.1

35. 2'-Deoxyuridine 5'-monophosphate phosphohydrolase, EC 3.1.3.5
   H2O + dUMP => Phosphate + Deoxyuridine  (cytosol)
   Genes: SCJ88369.1 or SCJ73056.1

36. 5,10-Methylenetetrahydrofolate:dUMP C-methyltransferase, EC 2.1.1.45
   5-10-Methylenetetrahydrofolate + dUMP => dTMP + Dihydrofolate  (cytosol)

37. Thymidylate 5'-phosphohydrolase, EC 3.1.3.35, 3.1.3.5
   dTMP + H2O => Thymidine + Phosphate  (cytosol)
   Genes: SCJ88369.1 or SCJ73056.1

38. 2'-Deoxyuridine 5'-triphosphate:oxydized-thioredoxin 2'-oxidoreductase, EC 1.17.4.2
   UTP + trdrd => H2O + dUTP + trdox  (cytosol)
   Genes: SCJ76743.1 or SCJ76758.1

39. 2'-Deoxyuridine 5'-diphosphate:oxidized-thioredoxin 2'-oxidoreductase, EC 1.17.4.1
   UDP + trdrd => H2O + dUDP + trdox  (cytosol)
   Genes: SCJ39975.1 or SCJ40043.1 or SCJ40011.1

40. ATP:CDP phosphotransferase, EC 2.7.4.6
   ATP + CDP => ADP + CTP  (cytosol)

41. CTP aminohydrolase, EC 3.5.4.13
   H2O + CTP + H+ => NH3 + UTP  (cytosol)
   Genes: SCJ42785.1

42. Uridine triphosphate pyrophosphohydrolase, EC 3.6.1.19, 3.6.1.8
   H2O + UTP => PPi + 2 H+ + UMP  (cytosol)
   Genes: SCJ63990.1

43. UTP:L-glutamine amido-ligase (ADP-forming), EC 6.3.4.2
   H2O + ATP + L-Glutamine + UTP => ADP + Phosphate + L-Glutamate + CTP + 2 H+  (cytosol)
   Genes: SCJ69797.1

44. CTP diphosphohydrolase (diphosphate-forming), EC 3.6.1.-, 3.6.1.65, 3.6.1.8
   H2O + CTP => PPi + CMP + 2 H+  (cytosol)
   Genes: SCJ63990.1

45. UTP:ammonia ligase(ADP-forming), EC 6.3.4.2
   ATP + NH3 + UTP => ADP + Phosphate + CTP + 2 H+  (cytosol)
   Genes: SCJ69797.1

46. UTP:cytidine 5'-phosphotransferase, EC 2.7.1.48
   UTP + Cytidine => UDP + CMP + H+  (cytosol)
   Genes: SCJ44018.1

47. 2'-Deoxycytidine 5'-monophosphate phosphohydrolase, EC 3.1.3.-, 3.1.3.5
   H2O + dCMP => Deoxycytidine + Phosphate  (cytosol)
   Genes: SCJ73056.1 or SCJ88369.1

48. Deoxycytidine aminohydrolase, EC 3.5.4.14, 3.5.4.5
   H2O + H+ + Deoxycytidine => Deoxyuridine + NH3  (cytosol)
   Genes: SCJ67805.1 or SCJ67787.1 or SCJ86701.1

49. dCMP aminohydrolase, EC 3.5.4.12
   H2O + H+ + dCMP => dUMP + NH3  (cytosol)
   Genes: SCJ67826.1

50. (S)-Dihydroorotate amidohydrolase, EC 3.5.2.3
   S-Dihydroorotate + H2O <=> N-Carbamoyl-L-aspartate + H+  (cytosol)
   Genes: SCJ78625.1

51. 2',3'-Cyclic CMP 3'-nucleotidohydrolase, EC 3.1.4.16
   2',3'-Cyclic CMP + H2O => 3'-CMP + H+  (cytosol)
   Genes: SCJ67724.1

52. ATP:pseudouridine 5'-phosphotransferase, EC 2.7.1.83
   Pseudouridine + ATP => Pseudouridine 5'-phosphate + ADP + H+  (cytosol)
   Genes: SCJ38133.1

53. Cytidine-5'-monophosphate phosphohydrolase, EC 3.1.3.5, 3.1.3.91
   H2O + CMP => Phosphate + Cytidine  (cytosol)
   Genes: SCJ73056.1 or SCJ88369.1

54. GTP:cytidine 5'-phosphotransferase, EC 2.7.1.-, 2.7.1.48
   GTP + Cytidine => GDP + CMP + H+  (cytosol)
   Genes: SCJ44018.1

55. ATP:cytidine 5'-phosphotransferase, EC 2.7.1.-, 2.7.1.213, 2.7.1.48
   ATP + Cytidine => ADP + CMP + H+  (cytosol)
   Genes: SCJ44018.1

56. Cytidine aminohydrolase, EC 3.5.4.5
   H2O + H+ + Cytidine => NH3 + Uridine  (cytosol)
   Genes: SCJ67805.1 or SCJ67787.1 or SCJ86701.1

57. 2',3'-Cyclic UMP 3'-nucleotidohydrolase, EC 3.1.4.16
   2',3'-Cyclic UMP + H2O => 3'-UMP + H+  (cytosol)
   Genes: SCJ67724.1

58. 5-Methylcytosine aminohydrolase, EC 3.5.4.1
   5-Methylcytosine + H2O + H+ => Thymine + NH3  (cytosol)
   Genes: SCJ36434.1

59. hydrogen-carbonate:L-glutamine amido-ligase (ADP-forming, carbamate-phosphorylating), EC 6.3.5.5
   H2O + 2 ATP + L-Glutamine + H2CO3 => 2 ADP + Phosphate + L-Glutamate + 2 H+ + Carbamoylphosphate  (cytosol)
   Genes: SCJ78523.1 and SCJ78547.1

60. Carbamoyl-phosphate:L-aspartate carbamoyltransferase, EC 2.1.3.2
   L-Aspartate + Carbamoylphosphate => Phosphate + H+ + N-Carbamoyl-L-aspartate  (cytosol)
   Genes: SCJ78639.1

61. (S)-dihydroorotate:NAD+ oxidoreductase, EC 1.3.1.14, 1.3.3.2
   NAD + S-Dihydroorotate <=> NADH + H+ + Orotate  (cytosol)
   Genes: SCJ78590.1 or SCJ78569.1

62. Orotidine-5'-phosphate:diphosphate phospho-alpha-D-ribosyl-transferase, EC 2.4.2.10
   Orotate + PRPP => PPi + H+ + Orotidylic acid  (cytosol)
   Genes: SCJ87474.1

63. orotidine-5'-phosphate carboxy-lyase (UMP-forming), EC 4.1.1.23
   Orotidylic acid + H+ => CO2 + UMP  (cytosol)
   Genes: SCJ78610.1

64. ATP:UDP phosphotransferase, EC 2.7.4.6
   ATP + UDP => ADP + UTP  (cytosol)

Genes: SCJ87749.1, SCJ37264.1, SCJ44018.1, SCJ64076.1, SCJ73056.1, SCJ88369.1, SCJ76743.1, SCJ76758.1, SCJ78610.1, SCJ36434.1, SCJ67826.1, SCJ87474.1, SCJ78625.1, SCJ67724.1, SCJ63990.1, SCJ38133.1, SCJ69521.1, SCJ43857.1, SCJ61378.1, SCJ70968.1, SCJ33358.1, SCJ86866.1, SCJ37019.1, SCJ61403.1, SCJ57722.1, SCJ91572.1, SCJ57935.1, SCJ69797.1, SCJ78639.1, SCJ42785.1, SCJ78523.1, SCJ78547.1, SCJ81834.1, SCJ78590.1, SCJ78569.1, SCJ87938.1, SCJ67805.1, SCJ67787.1, SCJ86701.1, SCJ39975.1, SCJ40043.1, SCJ40011.1, SCJ51004.1, SCJ77902.1, SCJ77892.1, SCJ77918.1, SCJ57342.1, SCJ77878.1, SCJ77752.1, SCJ73863.1

Subsystem: Pyrimidine metabolism